Pathway: Penicillin and cephalosporin biosynthesis - Burkholderia pseudomallei 1106a
KEGG pathway bpl00311
Organism: Burkholderia pseudomallei 1106a (Prokaryotes > Bacteria > Betaproteobacteria > Burkholderia)
Projected from a reference pathway through KEGG orthologs, so not all of it need apply to this organism.
Only part of this genome's gene assignments is listed here.
Class: Metabolism > Biosynthesis of other secondary metabolites

## Reactions
Isopenicillin N <=> Penicillin N (R04147, EC 5.1.1.17). Catalysed by isopenicillin-N epimerase: cefD (BURPS1106A_A1140).
Penicillin => Penicilloic acid. Penicillin + H2O <=> Penicilloic acid (R06363, EC 3.5.2.6). Catalysed by beta-lactamase class A: blaA (BURPS1106A_A1301).
